lane122s000520_bin.1.p (franciscozorrilla/soil_auxo): Carbohydrates and related molecules
Organism: an organism or community that the file does not name
11 reactions and 7 genes.
The model file names no subsystems; reactions are grouped by the subsystem or pathway that their identifiers have in BiGG, VMH, KEGG or MetaCyc, so a group may be only a fragment of its pathway.

reaction | equation | compartment | EC | gene rule | PMID
Aldehyde dehydrogenase  propanal  NAD | H2O + NAD+ + Propanal → 2 H+ + NADH + Propionate (n-C3:0) | cytosol | - | NODE_8_length_149207_cov_28_967458_42 | -
Aldehyde dehydrogenase  aminoacetaldehyde  NAD | Aminoacetaldehyde C2H5NO + H2O + NAD+ → Glycine + 2 H+ + NADH | cytosol | - | NODE_8_length_149207_cov_28_967458_42 | -
Aldehyde dehydrogenase  methylmalonate semialdehyde  NAD | H2O + S Methylmalonate semialdehyde + NAD+ → 2 H+ + Methylmalonate + NADH | cytosol | - | NODE_8_length_149207_cov_28_967458_42 | -
Aldehyde dehydrogenase  hexanal  NAD | H2O + Hexanal + NAD+ → 2 H+ + Hexanoate (n-C6:0) + NADH | cytosol | 1.2.1.3, 1.2.1.36, 1.2.1.48, 1.2.1.5 | NODE_8_length_149207_cov_28_967458_42 | -
FORAMD | Formamide + H2O → Formate + Ammonium | cytosol | 3.5.1.49 | NODE_8_length_149207_cov_28_967458_96 | -
Galactarate dehydratase | D Galactarate → 5 Dehydro 4 deoxy D glucarate + H2O | cytosol | 4.2.1.42 | NODE_6_length_164025_cov_32_611035_103 | -
5 dehydro 4 deoxyglucarate dehydratase | 5 Dehydro 4 deoxy D glucarate + H+ → 2 5 Dioxopentanoate + CO2 + H2O | cytosol | - | NODE_11_length_134574_cov_25_694811_7 | -
Glyoxalate carboligase | 2 Glyoxylate + H+ → 2 Hydroxy 3 oxopropanoate + CO2 | cytosol | 4.1.1.47 | - | -
2 hydroxy 3 oxopropionate reductase  NAD | (R)-Glycerate + NAD+ ⇌ 2 Hydroxy 3 oxopropanoate + H+ + NADH | cytosol | 1.1.1.60 | NODE_23_length_76742_cov_30_671389_48 | -
Inositol catabolic reactions  lumped | 2-Inosose + ATP → ADP + Dihydroxyacetone phosphate + 2 H+ + Malonate semialdehyde | cytosol | - | NODE_1_length_260173_cov_40_633651_116 | -
Maltodextrin glucosidase  dextrin | Dextrin + 2 H2O → 2 D-Glucose | cytosol | - | NODE_14_length_111678_cov_27_842421_3 | -